AGORA2 Corynebacterium accolens AH4003: Glycerophospholipid metabolism
Organism: Corynebacterium accolens AH4003
119 reactions and 12 genes.

1. myristoyl-1-acylglycerol-3-phosphate O-acyltransferase, EC 2.3.1.51
   1-tetradecanoyl-sn-glycerol 3-phosphate + Tetradecanoyl-CoA (n-C14:0CoA) -> CoA + 1,2-ditetradecanoyl-sn-glycerol 3-phosphate  (cytosol)
   Genes: COM45_RS09200 or COM45_RS10830

2. CDP-diacylglycerol synthetase (n-C14:0), EC 2.7.7.41
   CTP + H+ + 1,2-ditetradecanoyl-sn-glycerol 3-phosphate -> CDP-1,2-ditetradecanoylglycerol + Diphosphate  (cytosol)
   Genes: COM45_RS10180

3. Phosphatidylglycerol synthase (n-C14:0), EC 2.7.8.5
   CDP-1,2-ditetradecanoylglycerol + Glycerol 3-phosphate -> CMP + H+ + Phosphatidylglycerophosphate (ditetradecanoyl, n-C14:0)  (cytosol)
   Genes: COM45_RS09935 or COM45_RS06700

4. palmitoyl-1-acylglycerol-3-phosphate O-acyltransferase, EC 2.3.1.51
   1-hexadecanoyl-sn-glycerol 3-phosphate + Palmitoyl-CoA (n-C16:0CoA) -> CoA + 1,2-dihexadecanoyl-sn-glycerol 3-phosphate  (cytosol)
   Genes: COM45_RS09200 or COM45_RS10830

5. CDP-diacylglycerol synthetase (n-C16:0), EC 2.7.7.41
   CTP + H+ + 1,2-dihexadecanoyl-sn-glycerol 3-phosphate -> CDP-1,2-dihexadecanoylglycerol + Diphosphate  (cytosol)
   Genes: COM45_RS10180

6. Phosphatidylglycerol synthase (n-C16:0), EC 2.7.8.5
   CDP-1,2-dihexadecanoylglycerol + Glycerol 3-phosphate -> CMP + H+ + Phosphatidylglycerophosphate (dihexadecanoyl, n-C16:0)  (cytosol)
   Genes: COM45_RS09935 or COM45_RS06700

7. anteisopentadecanoyl-1-acylglycerol-3-phosphate O-acyltransferase, EC 2.3.1.51
   1-anteisopentadecanoyl-sn-glycerol 3-phosphate (12-methyl-tetradecanoyl, anteiso-C15) + fa4coa,Anteiso-C15:0 CoA Anteisopentadecanoyl-CoA -> CoA + H+ + 1,2-dianteisopentadecanoyl-sn-glycerol 3-phosphate (12-methyl-tetradecanoyl, anteiso-C15)  (cytosol)
   Genes: COM45_RS09200 or COM45_RS10830

8. anteisopentadecanoyl-phosphatidate cytidylyltransferase, EC 2.7.7.41
   CTP + H+ + 1,2-dianteisopentadecanoyl-sn-glycerol 3-phosphate (12-methyl-tetradecanoyl, anteiso-C15) -> CDP-1,2-dianteisopentadecanoylglycerol (12-methyl-tetradecanoyl, anteiso-C15) + Diphosphate  (cytosol)
   Genes: COM45_RS10180

9. anteisopentadecanoyl-CDPdiacylglycerolsn-glycerol-3-phosphate 3-phosphatidyltransferase, EC 2.7.8.5
   CDP-1,2-dianteisopentadecanoylglycerol (12-methyl-tetradecanoyl, anteiso-C15) + Glycerol 3-phosphate -> CMP + H+ + Phosphatidylglycerophosphate (12-methyl-tetradecanoyl, anteiso-C15)  (cytosol)
   Genes: COM45_RS06700 or COM45_RS09935

10. isotetradecanoyl-1-acylglycerol-3-phosphate O-acyltransferase, EC 2.3.1.51
   1-isotetradecanoyl-sn-glycerol 3-phosphate (12-methyl-tridecanoyl, iso-C14) + fa1coa,Iso-C14:0 CoA Isotetradecanoyl-CoA -> CoA + H+ + 1,2-diisotetradecanoyl-sn-glycerol 3-phosphate (12-methyl-tridecanoyl, iso-C14)  (cytosol)
   Genes: COM45_RS10830 or COM45_RS09200

11. isotetradecanoyl-phosphatidate cytidylyltransferase, EC 2.7.7.41
   CTP + H+ + 1,2-diisotetradecanoyl-sn-glycerol 3-phosphate (12-methyl-tridecanoyl, iso-C14) -> CDP-1,2-diisotetradecanoylglycerol (12-methyl-tridecanoyl, iso-C14) + Diphosphate  (cytosol)
   Genes: COM45_RS10180

12. isotetradecanoyl-CDPdiacylglycerolsn-glycerol-3-phosphate 3-phosphatidyltransferase, EC 2.7.8.5
   CDP-1,2-diisotetradecanoylglycerol (12-methyl-tridecanoyl, iso-C14) + Glycerol 3-phosphate -> CMP + H+ + Phosphatidylglycerophosphate (12-methyltridecanoyl, iso-C14)  (cytosol)
   Genes: COM45_RS09935 or COM45_RS06700

13. isopentadecanoyl-1-acylglycerol-3-phosphate O-acyltransferase, EC 2.3.1.51
   1-isopentadecanoyl-sn-glycerol 3-phosphate (13-methyl-tetradecanoyl, iso-C15) + fa3coa,Iso-C15:0 CoA Isopentadecanoyl-CoA -> CoA + H+ + 1,2-diisopentadecanoyl-sn-glycerol 3-phosphate (13-methyl-tetradecanoyl, iso-C15)  (cytosol)
   Genes: COM45_RS10830 or COM45_RS09200

14. isopentadecanoyl-phosphatidate cytidylyltransferase, EC 2.7.7.41
   CTP + H+ + 1,2-diisopentadecanoyl-sn-glycerol 3-phosphate (13-methyl-tetradecanoyl, iso-C15) -> CDP-1,2-diisopentadecanoylglycerol (13-methyl-tetradecanoyl, iso-C15) + Diphosphate  (cytosol)
   Genes: COM45_RS10180

15. isopentadecanoyl-CDPdiacylglycerolsn-glycerol-3-phosphate 3-phosphatidyltransferase, EC 2.7.8.5
   CDP-1,2-diisopentadecanoylglycerol (13-methyl-tetradecanoyl, iso-C15) + Glycerol 3-phosphate -> CMP + H+ + Phosphatidylglycerophosphate (13-methyltetradecanoyl, iso-C15)  (cytosol)
   Genes: COM45_RS06700 or COM45_RS09935

16. isohexadecanoyl-1-acylglycerol-3-phosphate O-acyltransferase, EC 2.3.1.51
   1-isohexadecanoyl-sn-glycerol 3-phosphate (14-methyl-pentadecanoyl, iso-C16) + fa6coa,Iso-C16:0 CoA Isohexadecanoyl-CoA -> CoA + H+ + 1,2-diisohexadecanoyl-sn-glycerol 3-phosphate (14-methyl-pentadecanoyl, iso-C16)  (cytosol)
   Genes: COM45_RS09200 or COM45_RS10830

17. isohexadecanoyl-phosphatidate cytidylyltransferase, EC 2.7.7.41
   CTP + H+ + 1,2-diisohexadecanoyl-sn-glycerol 3-phosphate (14-methyl-pentadecanoyl, iso-C16) -> CDP-1,2-diisohexadecanoylglycerol (14-methyl-pentadecanoyl, iso-C16) + Diphosphate  (cytosol)
   Genes: COM45_RS10180

18. isohexadecanoyl-CDPdiacylglycerolsn-glycerol-3-phosphate 3-phosphatidyltransferase, EC 2.7.8.5
   CDP-1,2-diisohexadecanoylglycerol (14-methyl-pentadecanoyl, iso-C16) + Glycerol 3-phosphate -> CMP + H+ + Phosphatidylglycerophosphate (14-methylpentadecanoyl, iso-C16)  (cytosol)
   Genes: COM45_RS09935 or COM45_RS06700

19. 1-tetradecanoyl-sn-glycerol 3-phosphate O-acyltransferase (n-C12:0), EC 2.3.1.51
   1-acyl-sn-glycerol 3-phosphate(2-) + Dodecanoyl-ACP (n-C12:0ACP) -> acyl carrier protein + 1,2-didodecanoyl-sn-glycerol 3-phosphate  (cytosol)
   Genes: COM45_RS10830 or COM45_RS09200

20. 2-methylbutanoyl-CoA[acyl-carrier-protein] transferase, EC 2.3.1.180
   2-methylbutanoyl-CoA(4-) + acyl carrier protein <-> 2-methylbutanoyl-ACP,2-methylbutyryl-ACP + CoA  (cytosol)

21. 14-methyl-hexa-decanoyl-ACP[acyl-carrier-protein] transferase, EC 2.3.1.180
   14-methyl-hexa-decanoyl-ACP + CoA <-> acyl carrier protein + fa12coa,Anteiso-C17:0 CoA Anteisoheptadecanoyl-CoA  (cytosol)

22. 15-methyl-hexa-decanoyl-ACP[acyl-carrier-protein] transferase, EC 2.3.1.180
   15-methyl-hexa-decanoyl-ACP + CoA <-> acyl carrier protein + fa11coa, Iso-C17:0 CoA Isoheptadecanoyl-CoA  (cytosol)

23. 3-methylbutanoyl-CoA[acyl-carrier-protein] transferase, EC 2.3.1.180
   acyl carrier protein + Isovaleryl-CoA <-> 3-methylbutanoyl-ACP,isovaleryl-ACP + CoA  (cytosol)

24. stearyl-ACP[acyl-carrier-protein] transferase, EC 2.3.1.180
   CoA + Octadecanoyl-ACP (n-C18:0ACP) <-> acyl carrier protein + Stearoyl-CoA (n-C18:0CoA)  (cytosol)

25. stearoyl-1-acylglycerol-3-phosphate O-acyltransferase, EC 2.3.1.51
   1-octadecanoyl-sn-glycerol 3-phosphate + Stearoyl-CoA (n-C18:0CoA) -> CoA + 1,2-dioctadecanoyl-sn-glycerol 3-phosphate  (cytosol)
   Genes: COM45_RS09200 or COM45_RS10830

26. CDP-diacylglycerol synthetase (n-C18:0), EC 2.7.7.41
   CTP + H+ + 1,2-dioctadecanoyl-sn-glycerol 3-phosphate -> CDP-1,2-dioctadecanoylglycerol + Diphosphate  (cytosol)
   Genes: COM45_RS10180

27. Phosphatidylglycerol synthase (n-C18:0), EC 2.7.8.5
   CDP-1,2-dioctadecanoylglycerol + Glycerol 3-phosphate -> CMP + H+ + Phosphatidylglycerophosphate (dioctadecanoyl, n-C18:0)  (cytosol)
   Genes: COM45_RS09935 or COM45_RS06700

28. phosphatidylglycerol phosphate phosphatase (n-C18:0), EC 3.1.3.27
   H2O + Phosphatidylglycerophosphate (dioctadecanoyl, n-C18:0) -> Phosphatidylglycerol (dioctadecanoyl, n-C18:0) + phosphate  (cytosol)

29. stearoyl-cardiolipin synthase, EC 2.7.8.-
   2 Phosphatidylglycerol (dioctadecanoyl, n-C18:0) <-> cardiolipin (tetraoctadecanoyl, n-C18:0) + Glycerol  (cytosol)
   Genes: COM45_RS08750

30. myristoyl-cardiolipin synthase, EC 2.7.8.-
   2 Phosphatidylglycerol (ditetradecanoyl, n-C14:0) <-> cardiolipin (tetratetradecanoyl, n-C14:0) + Glycerol  (cytosol)
   Genes: COM45_RS08750

31. palmitoyl-cardiolipin synthase, EC 2.7.8.-
   2 Phosphatidylglycerol (dihexadecanoyl, n-C16:0) <-> cardiolipin (tetrahexadecanoyl, n-C16:0) + Glycerol  (cytosol)
   Genes: COM45_RS08750

32. anteisopentadecanoyl-cardiolipin synthase, EC 2.7.8.-
   2 Phosphatidylglycerol (12-methyl-tetradecanoyl, anteiso-C15) <-> cardiolipin (12-methyl-tetradecanoyl, anteiso-C15) + Glycerol  (cytosol)
   Genes: COM45_RS08750

33. anteisoheptadecanoyl-cardiolipin synthase, EC 2.7.8.-
   2 Phosphatidylglycerol (14-methyl-hexadecanoyl, anteiso-C17) <-> cardiolipin (14-methyl-hexadecanoyl, anteiso-C17) + Glycerol  (cytosol)
   Genes: COM45_RS08750

34. isotetradecanoyl-cardiolipin synthase, EC 2.7.8.-
   2 Phosphatidylglycerol (12-methyltridecanoyl, iso-C14) <-> cardiolipin (12-methyl-tridecanoyl, iso-C14) + Glycerol  (cytosol)
   Genes: COM45_RS08750

35. isopentadecanoyl-cardiolipin synthase, EC 2.7.8.-
   2 Phosphatidylglycerol (13-methyltetradecanoyl, iso-C15) <-> cardiolipin (13-methyl-tetradecanoyl, iso-C15) + Glycerol  (cytosol)
   Genes: COM45_RS08750

36. isohexadecanoyl-cardiolipin synthase, EC 2.7.8.-
   2 Phosphatidylglycerol (14-methylpentadecanoyl, iso-C16) <-> cardiolipin (14-methyl-pentadecanoyl, iso-C16) + Glycerol  (cytosol)
   Genes: COM45_RS08750

37. isoheptadecanoyl-cardiolipin synthase, EC 2.7.8.-
   2 Phosphatidylglycerol (15-methyl-hexadecanoyl, iso-C17) <-> cardiolipin (15-methyl-hexadecanoyl, iso-C17) + Glycerol  (cytosol)
   Genes: COM45_RS08750

38. Glycerol Kinase, EC 2.7.1.30
   ATP + Glycerol -> ADP + Glycerol 3-phosphate + H+  (cytosol)
   Genes: COM45_RS09185

39. glycerol-3-phosphate acyltransferase (C18:0), EC 2.3.1.15
   Glycerol 3-phosphate + Octadecanoyl-ACP (n-C18:0ACP) -> 1-octadecanoyl-sn-glycerol 3-phosphate + acyl carrier protein  (cytosol)

40. 1-octadecanoyl-sn-glycerol 3-phosphate O-acyltransferase (n-C18:0), EC 2.3.1.51
   1-octadecanoyl-sn-glycerol 3-phosphate + Octadecanoyl-ACP (n-C18:0ACP) -> acyl carrier protein + 1,2-dioctadecanoyl-sn-glycerol 3-phosphate  (cytosol)
   Genes: COM45_RS10830 or COM45_RS09200

41. Lysophospholipase L1 (2-acylglycerophosphotidate, n-C18:0), EC 3.1.1.5
   1-octadecanoyl-sn-glycerol 3-phosphate + H2O -> Glycerol 3-phosphate + H+ + octadecanoate (n-C18:0)  (cytosol)
   Genes: COM45_RS10120

42. anteisoheptadecanoyl-glycerol-3-phosphate O-acyltransferase, EC 2.3.1.15
   fa12coa,Anteiso-C17:0 CoA Anteisoheptadecanoyl-CoA + Glycerol 3-phosphate -> 1-anteisoheptadecanoyl-sn-glycerol 3-phosphate (14-methyl-hexadecanoyl, anteiso-C17) + CoA  (cytosol)

43. anteisoheptadecanoyl-1-acylglycerol-3-phosphate O-acyltransferase, EC 2.3.1.51
   1-anteisoheptadecanoyl-sn-glycerol 3-phosphate (14-methyl-hexadecanoyl, anteiso-C17) + fa12coa,Anteiso-C17:0 CoA Anteisoheptadecanoyl-CoA -> CoA + 1,2-dianteisoheptadecanoyl-sn-glycerol 3-phosphate (14-methyl-hexadecanoyl, anteiso-C17)  (cytosol)
   Genes: COM45_RS10830 or COM45_RS09200

44. anteisoheptadecanoyl-phosphatidate cytidylyltransferase, EC 2.7.7.41
   CTP + H+ + 1,2-dianteisoheptadecanoyl-sn-glycerol 3-phosphate (14-methyl-hexadecanoyl, anteiso-C17) -> CDP-1,2-dianteisoheptadecanoylglycerol (14-methyl-hexadecanoyl, anteiso-C17) + Diphosphate  (cytosol)
   Genes: COM45_RS10180

45. anteisoheptadecanoyl-CDPdiacylglycerolsn-glycerol-3-phosphate 3-phosphatidyltransferase, EC 2.7.8.5
   CDP-1,2-dianteisoheptadecanoylglycerol (14-methyl-hexadecanoyl, anteiso-C17) + Glycerol 3-phosphate -> CMP + H+ + Phosphatidylglycerophosphate (14-methyl-hexadecanoyl, anteiso-C17)  (cytosol)
   Genes: COM45_RS06700 or COM45_RS09935

46. anteisoheptadecanoyl-Phosphatidylglycerophosphate phosphohydrolase, EC 3.1.3.27
   H2O + Phosphatidylglycerophosphate (14-methyl-hexadecanoyl, anteiso-C17) -> Phosphatidylglycerol (14-methyl-hexadecanoyl, anteiso-C17) + phosphate  (cytosol)

47. anteisoheptadecanoyl-CDPdiacylglycerol-serine O-phosphatidyltransferase, EC 2.7.8.8
   CDP-1,2-dianteisoheptadecanoylglycerol (14-methyl-hexadecanoyl, anteiso-C17) + L-serine -> CMP + H+ + Phosphatidylserine (14-methyl-hexadecanoyl, anteiso-C17)  (cytosol)

48. anteisoheptadecanoyl-phosphatidylserine decarboxylase, EC 4.1.1.65
   H+ + Phosphatidylserine (14-methyl-hexadecanoyl, anteiso-C17) -> CO2 + Phosphatidylethanolamine (14-methyl-hexadecanoyl, anteiso-C17)  (cytosol)

49. isoheptadecanoyl-glycerol-3-phosphate O-acyltransferase, EC 2.3.1.15
   Glycerol 3-phosphate + fa11coa, Iso-C17:0 CoA Isoheptadecanoyl-CoA -> 1-isoheptadecanoyl-sn-glycerol 3-phosphate (15-methyl-hexadecanoyl, iso-C17) + CoA  (cytosol)

50. isoheptadecanoyl-1-acylglycerol-3-phosphate O-acyltransferase, EC 2.3.1.51
   1-isoheptadecanoyl-sn-glycerol 3-phosphate (15-methyl-hexadecanoyl, iso-C17) + fa11coa, Iso-C17:0 CoA Isoheptadecanoyl-CoA -> CoA + 1,2-diisoheptadecanoyl-sn-glycerol 3-phosphate (15-methyl-hexadecanoyl, iso-C17)  (cytosol)
   Genes: COM45_RS10830 or COM45_RS09200

51. isoheptadecanoyl-phosphatidate cytidylyltransferase, EC 2.7.7.41
   CTP + H+ + 1,2-diisoheptadecanoyl-sn-glycerol 3-phosphate (15-methyl-hexadecanoyl, iso-C17) -> CDP-1,2-diisoheptadecanoylglycerol (15-methyl-hexadecanoyl, iso-C17) + Diphosphate  (cytosol)
   Genes: COM45_RS10180

52. isoheptadecanoyl-CDPdiacylglycerolsn-glycerol-3-phosphate 3-phosphatidyltransferase, EC 2.7.8.5
   CDP-1,2-diisoheptadecanoylglycerol (15-methyl-hexadecanoyl, iso-C17) + Glycerol 3-phosphate -> CMP + H+ + Phosphatidylglycerophosphate (15-methyl-hexadecanoyl, iso-C17)  (cytosol)
   Genes: COM45_RS09935 or COM45_RS06700

53. isoheptadecanoyl-Phosphatidylglycerophosphate phosphohydrolase, EC 3.1.3.27
   H2O + Phosphatidylglycerophosphate (15-methyl-hexadecanoyl, iso-C17) -> Phosphatidylglycerol (15-methyl-hexadecanoyl, iso-C17) + phosphate  (cytosol)

54. isoheptadecanoyl-CDPdiacylglycerol-serine O-phosphatidyltransferase, EC 2.7.8.8
   CDP-1,2-diisoheptadecanoylglycerol (15-methyl-hexadecanoyl, iso-C17) + L-serine -> CMP + H+ + Phosphatidylserine (15-methyl-hexadecanoyl, iso-C17)  (cytosol)

55. isoheptadecanoyl-phosphatidylserine decarboxylase, EC 4.1.1.65
   H+ + Phosphatidylserine (15-methyl-hexadecanoyl, iso-C17) -> CO2 + Phosphatidylethanolamine (15-methyl-hexadecanoyl, iso-C17)  (cytosol)

56. glycerol-3-phosphate cytidylyltransferase, EC 2.7.7.39
   CTP + Glycerol 3-phosphate + H+ -> CDPglycerol + Diphosphate  (cytosol)

57. Glycerol-3-Phosphate Dehydrogenase (NAD), EC 1.1.1.94
   Glycerol 3-phosphate + NAD+ <-> Dihydroxyacetone phosphate + H+ + NADH  (cytosol)
   Genes: COM45_RS11690

58. Alkaline Phosphatase, EC 3.1.3.1
   Dihydroxyacetone phosphate + H2O -> glycerone + phosphate  (cytosol)
   Genes: COM45_RS10600

59. glycerol-3-phosphate dehydrogenase (NADP), EC 1.1.1.94
   Glycerol 3-phosphate + NADP+ -> Dihydroxyacetone phosphate + H+ + NADPH  (cytosol)
   Genes: COM45_RS11690

60. Phosphatidylglycerol synthase (n-C12:0), EC 2.7.8.5
   CDP-1,2-didodecanoylglycerol + Glycerol 3-phosphate -> CMP + H+ + Phosphatidylglycerophosphate (didodecanoyl, n-C12:0)  (cytosol)
   Genes: COM45_RS06700 or COM45_RS09935

61. Phosphatidylglycerol synthase (n-C14:1), EC 2.7.8.5
   CDP-1,2-ditetradec-7-enoylglycerol + Glycerol 3-phosphate -> CMP + H+ + Phosphatidylglycerophosphate (ditetradec-7-enoyl, n-C14:1)  (cytosol)
   Genes: COM45_RS09935 or COM45_RS06700

62. Phosphatidylglycerol synthase (n-C16:1), EC 2.7.8.5
   CDP-1,2-dihexadec-9-enoylglycerol + Glycerol 3-phosphate -> CMP + H+ + Phosphatidylglycerophosphate (dihexadec-9-enoyl, n-C16:1)  (cytosol)
   Genes: COM45_RS06700 or COM45_RS09935

63. Phosphatidylglycerol synthase (n-C18:1), EC 2.7.8.5
   CDP-1,2-dioctadec-11-enoylglycerol + Glycerol 3-phosphate -> CMP + H+ + Phosphatidylglycerophosphate (dioctadec-11-enoyl, n-C18:1)  (cytosol)
   Genes: COM45_RS06700 or COM45_RS09935

64. Phosphatidylserine syntase (n-C18:0), EC 2.7.8.8
   CDP-1,2-dioctadecanoylglycerol + L-serine -> CMP + H+ + phosphatidylserine (dioctadecanoyl, n-C18:0)  (cytosol)

65. Phosphatidylserine decarboxylase (n-C18:0), EC 4.1.1.65
   H+ + phosphatidylserine (dioctadecanoyl, n-C18:0) -> CO2 + phosphatidylethanolamine (dioctadecanoyl, n-C18:0)  (cytosol)

66. CDP-diacylglycerol synthetase (n-C12:0), EC 2.7.7.41
   CTP + H+ + 1,2-didodecanoyl-sn-glycerol 3-phosphate -> CDP-1,2-didodecanoylglycerol + Diphosphate  (cytosol)
   Genes: COM45_RS10180

67. 1-tetradecanoyl-sn-glycerol 3-phosphate O-acyltransferase (n-C14:0), EC 2.3.1.51
   1-tetradecanoyl-sn-glycerol 3-phosphate + Myristoyl-ACP (n-C14:0ACP) -> acyl carrier protein + 1,2-ditetradecanoyl-sn-glycerol 3-phosphate  (cytosol)
   Genes: COM45_RS10830 or COM45_RS09200

68. 1-tetradec-7-enoyl-sn-glycerol 3-phosphate O-acyltransferase (n-C14:1), EC 2.3.1.51
   1-tetradec-7-enoyl-sn-glycerol 3-phosphate + cis-tetradec-7-enoyl-[acyl-carrier protein] (n-C14:1) -> acyl carrier protein + 1,2-ditetradec-7-enoyl-sn-glycerol 3-phosphate  (cytosol)
   Genes: COM45_RS10830 or COM45_RS09200

69. CDP-diacylglycerol synthetase (n-C14:1), EC 2.7.7.41
   CTP + H+ + 1,2-ditetradec-7-enoyl-sn-glycerol 3-phosphate -> CDP-1,2-ditetradec-7-enoylglycerol + Diphosphate  (cytosol)
   Genes: COM45_RS10180

70. 1-hexadecanoyl-sn-glycerol 3-phosphate O-acyltransferase (n-C16:0), EC 2.3.1.51
   1-hexadecanoyl-sn-glycerol 3-phosphate + Palmitoyl-ACP (n-C16:0ACP) -> acyl carrier protein + 1,2-dihexadecanoyl-sn-glycerol 3-phosphate  (cytosol)
   Genes: COM45_RS10830 or COM45_RS09200

71. 1-hexadec-7-enoyl-sn-glycerol 3-phosphate O-acyltransferase (n-C16:1), EC 2.3.1.51
   1-hexadec-9-enoyl-sn-glycerol 3-phosphate + cis-hexadec-9-enoyl-[acyl-carrier protein] (n-C16:1) -> acyl carrier protein + 1,2-dihexadec-9-enoyl-sn-glycerol 3-phosphate  (cytosol)
   Genes: COM45_RS09200 or COM45_RS10830

72. CDP-diacylglycerol synthetase (n-C16:1), EC 2.7.7.41
   CTP + H+ + 1,2-dihexadec-9-enoyl-sn-glycerol 3-phosphate -> CDP-1,2-dihexadec-9-enoylglycerol + Diphosphate  (cytosol)
   Genes: COM45_RS10180

73. 1-octadec-7-enoyl-sn-glycerol 3-phosphate O-acyltransferase (n-C18:1), EC 2.3.1.51
   1-octadec-11-enoyl-sn-glycerol 3-phosphate + cis-octadec-11-enoyl-[acyl-carrier protein] (n-C18:1) -> acyl carrier protein + 1,2-dioctadec-11-enoyl-sn-glycerol 3-phosphate  (cytosol)
   Genes: COM45_RS10830 or COM45_RS09200

74. CDP-diacylglycerol synthetase (n-C18:1), EC 2.7.7.41
   CTP + H+ + 1,2-dioctadec-11-enoyl-sn-glycerol 3-phosphate -> CDP-1,2-dioctadec-11-enoylglycerol + Diphosphate  (cytosol)
   Genes: COM45_RS10180

75. 6-carboxyhexanoate-CoA ligase, EC 6.2.1.14
   ATP + CoA + Pimelate -> AMP + Pimeloyl-CoA + Diphosphate  (cytosol)
   Genes: COM45_RS09670

76. Glycerophosphodiester Phosphodiesterase (Glycerophosphocholine), EC 3.1.4.2, 3.1.4.46
   sn-Glycero-3-phosphocholine + H2O -> Choline + Glycerol 3-phosphate + H+  (cytosol)
   Genes: COM45_RS09255

77. Lysophospholipase L1 (2-acylglycerophosphotidate, n-C12:0), EC 3.1.1.5
   1-acyl-sn-glycerol 3-phosphate(2-) + H2O -> laurate + Glycerol 3-phosphate + H+  (cytosol)
   Genes: COM45_RS10120

78. Lysophospholipase L1 (2-acylglycerophosphotidate, n-C14:0), EC 3.1.1.5
   1-tetradecanoyl-sn-glycerol 3-phosphate + H2O -> Glycerol 3-phosphate + H+ + tetradecanoate (n-C14:0)  (cytosol)
   Genes: COM45_RS10120

79. Lysophospholipase L1 (2-acylglycerophosphotidate, n-C14:1), EC 3.1.1.5
   1-tetradec-7-enoyl-sn-glycerol 3-phosphate + H2O -> Glycerol 3-phosphate + H+ + tetradecenoate (n-C14:1)  (cytosol)
   Genes: COM45_RS10120

80. Lysophospholipase L1 (2-acylglycerophosphotidate, n-C16:0), EC 3.1.1.5
   1-hexadecanoyl-sn-glycerol 3-phosphate + H2O -> Glycerol 3-phosphate + H+ + Hexadecanoate (n-C16:0)  (cytosol)
   Genes: COM45_RS10120

81. Lysophospholipase L1 (2-acylglycerophosphotidate, n-C16:1), EC 3.1.1.5
   1-hexadec-9-enoyl-sn-glycerol 3-phosphate + H2O -> Glycerol 3-phosphate + H+ + Hexadecenoate (n-C16:1)  (cytosol)
   Genes: COM45_RS10120

82. Lysophospholipase L1 (2-acylglycerophosphotidate, n-C18:1), EC 3.1.1.5
   1-octadec-11-enoyl-sn-glycerol 3-phosphate + H2O -> Glycerol 3-phosphate + H+ + octadecenoate (n-C18:1)  (cytosol)
   Genes: COM45_RS10120

83. Lysophospholipase L1 (2-acylglycerophosphoethanolamine, n-C12:0), EC 3.1.1.5
   1-Acyl-sn-glycero-3-phosphoethanolamine (n-C12:0) + H2O -> laurate + sn-Glycero-3-phosphoethanolamine + H+  (cytosol)
   Genes: COM45_RS10120

84. Glycerophosphodiester phosphodiesterase (Glycerophosphoethanolamine), EC 3.1.4.46
   sn-Glycero-3-phosphoethanolamine + H2O -> Ethanolamine + Glycerol 3-phosphate + H+  (cytosol)
   Genes: COM45_RS09255

85. Lysophospholipase L1 (2-acylglycerophosphoethanolamine, n-C14:0), EC 3.1.1.5
   1-Acyl-sn-glycero-3-phosphoethanolamine (n-C14:0) + H2O -> sn-Glycero-3-phosphoethanolamine + H+ + tetradecanoate (n-C14:0)  (cytosol)
   Genes: COM45_RS10120

86. Lysophospholipase L1 (2-acylglycerophosphoethanolamine, n-C14:1), EC 3.1.1.5
   1-Acyl-sn-glycero-3-phosphoethanolamine (n-C14:1) + H2O -> sn-Glycero-3-phosphoethanolamine + H+ + tetradecenoate (n-C14:1)  (cytosol)
   Genes: COM45_RS10120

87. Lysophospholipase L1 (2-acylglycerophosphoethanolamine, n-C16:0), EC 3.1.1.5
   1-Acyl-sn-glycero-3-phosphoethanolamine (n-C16:0) + H2O -> sn-Glycero-3-phosphoethanolamine + H+ + Hexadecanoate (n-C16:0)  (cytosol)
   Genes: COM45_RS10120

88. Lysophospholipase L1 (2-acylglycerophosphoethanolamine, n-C16:1), EC 3.1.1.5
   1-Acyl-sn-glycero-3-phosphoethanolamine (n-C16:1) + H2O -> sn-Glycero-3-phosphoethanolamine + H+ + Hexadecenoate (n-C16:1)  (cytosol)
   Genes: COM45_RS10120

89. Lysophospholipase L1 (2-acylglycerophosphoethanolamine, n-C18:0), EC 3.1.1.5
   1-Acyl-sn-glycero-3-phosphoethanolamine (n-C18:0) + H2O -> sn-Glycero-3-phosphoethanolamine + H+ + octadecanoate (n-C18:0)  (cytosol)
   Genes: COM45_RS10120

90. Lysophospholipase L1 (2-acylglycerophosphoethanolamine, n-C18:1), EC 3.1.1.5
   1-Acyl-sn-glycero-3-phosphoethanolamine (n-C18:1) + H2O -> sn-Glycero-3-phosphoethanolamine + H+ + octadecenoate (n-C18:1)  (cytosol)
   Genes: COM45_RS10120

91. Lysophospholipase L1 (2-acylglycerophosphoglycerol, n-C12:0), EC 3.1.1.5
   1-Acyl-sn-glycero-3-phosphoglycerol (n-C12:0) + H2O -> laurate + Glycerophosphoglycerol + H+  (cytosol)
   Genes: COM45_RS10120

92. Glycerophosphodiester phosphodiesterase (Glycerophosphoglycerol), EC 3.1.4.46
   Glycerophosphoglycerol + H2O -> Glycerol 3-phosphate + Glycerol + H+  (cytosol)
   Genes: COM45_RS09255

93. Lysophospholipase L1 (2-acylglycerophosphoglycerol, n-C14:0), EC 3.1.1.5
   1-Acyl-sn-glycero-3-phosphoglycerol (n-C14:0) + H2O -> Glycerophosphoglycerol + H+ + tetradecanoate (n-C14:0)  (cytosol)
   Genes: COM45_RS10120

94. Lysophospholipase L1 (2-acylglycerophosphoglycerol, n-C14:1), EC 3.1.1.5
   1-Acyl-sn-glycero-3-phosphoglycerol (n-C14:1) + H2O -> Glycerophosphoglycerol + H+ + tetradecenoate (n-C14:1)  (cytosol)
   Genes: COM45_RS10120

95. Lysophospholipase L1 (2-acylglycerophosphoglycerol, n-C16:0), EC 3.1.1.5
   1-Acyl-sn-glycero-3-phosphoglycerol (n-C16:0) + H2O -> Glycerophosphoglycerol + H+ + Hexadecanoate (n-C16:0)  (cytosol)
   Genes: COM45_RS10120

96. Lysophospholipase L1 (2-acylglycerophosphoglycerol, n-C16:1), EC 3.1.1.5
   1-Acyl-sn-glycero-3-phosphoglycerol (n-C16:1) + H2O -> Glycerophosphoglycerol + H+ + Hexadecenoate (n-C16:1)  (cytosol)
   Genes: COM45_RS10120

97. Lysophospholipase L1 (2-acylglycerophosphoglycerol, n-C18:0), EC 3.1.1.5
   1-Acyl-sn-glycero-3-phosphoglycerol (n-C18:0) + H2O -> Glycerophosphoglycerol + H+ + octadecanoate (n-C18:0)  (cytosol)
   Genes: COM45_RS10120

98. Lysophospholipase L1 (2-acylglycerophosphoglycerol, n-C18:1), EC 3.1.1.5
   1-Acyl-sn-glycero-3-phosphoglycerol (n-C18:1) + H2O -> Glycerophosphoglycerol + H+ + octadecenoate (n-C18:1)  (cytosol)
   Genes: COM45_RS10120

99. Lysophospholipase L2 (2-acylglycerophosphotidate, n-C12:0), EC 3.1.1.5
   2-dodecanoyl-sn-glycerol 3-phosphate + H2O -> laurate + Glycerol 3-phosphate + 2 H+  (cytosol)
   Genes: COM45_RS10120

100. Lysophospholipase L2 (2-acylglycerophosphotidate, n-C14:0), EC 3.1.1.5
   2-tetradecanoyl-sn-glycerol 3-phosphate + H2O -> Glycerol 3-phosphate + 2 H+ + tetradecanoate (n-C14:0)  (cytosol)
   Genes: COM45_RS10120

101. Lysophospholipase L2 (2-acylglycerophosphotidate, n-C14:1), EC 3.1.1.5
   2-tetradec-7-enoyl-sn-glycerol 3-phosphate + H2O -> Glycerol 3-phosphate + 2 H+ + tetradecenoate (n-C14:1)  (cytosol)
   Genes: COM45_RS10120

102. Lysophospholipase L2 (2-acylglycerophosphotidate, n-C16:0), EC 3.1.1.5
   2-hexadecanoyl-sn-glycerol 3-phosphate + H2O -> Glycerol 3-phosphate + 2 H+ + Hexadecanoate (n-C16:0)  (cytosol)
   Genes: COM45_RS10120

103. Lysophospholipase L2 (2-acylglycerophosphotidate, n-C16:1), EC 3.1.1.5
   2-hexadec-9-enoyl-sn-glycerol 3-phosphate + H2O -> Glycerol 3-phosphate + 2 H+ + Hexadecenoate (n-C16:1)  (cytosol)
   Genes: COM45_RS10120

104. Lysophospholipase L2 (2-acylglycerophosphotidate, n-C18:0), EC 3.1.1.5
   2-octadecanoyl-sn-glycerol 3-phosphate + H2O -> Glycerol 3-phosphate + 2 H+ + octadecanoate (n-C18:0)  (cytosol)
   Genes: COM45_RS10120

105. Lysophospholipase L2 (2-acylglycerophosphotidate, n-C18:1), EC 3.1.1.5
   2-octadec-11-enoyl-sn-glycerol 3-phosphate + H2O -> Glycerol 3-phosphate + 2 H+ + octadecenoate (n-C18:1)  (cytosol)
   Genes: COM45_RS10120

106. Lysophospholipase L2 (2-acylglycerophosphoethanolamine, n-C12:0), EC 3.1.1.5
   2-Acyl-sn-glycero-3-phosphoethanolamine (n-C12:0) + H2O -> laurate + sn-Glycero-3-phosphoethanolamine + H+  (cytosol)
   Genes: COM45_RS10120

107. Lysophospholipase L2 (2-acylglycerophosphoethanolamine, n-C14:0), EC 3.1.1.5
   2-Acyl-sn-glycero-3-phosphoethanolamine (n-C14:0) + H2O -> sn-Glycero-3-phosphoethanolamine + H+ + tetradecanoate (n-C14:0)  (cytosol)
   Genes: COM45_RS10120

108. Lysophospholipase L2 (2-acylglycerophosphoethanolamine, n-C14:1), EC 3.1.1.5
   2-Acyl-sn-glycero-3-phosphoethanolamine (n-C14:1) + H2O -> sn-Glycero-3-phosphoethanolamine + H+ + tetradecenoate (n-C14:1)  (cytosol)
   Genes: COM45_RS10120

109. Lysophospholipase L2 (2-acylglycerophosphoethanolamine, n-C16:0), EC 3.1.1.5
   2-Acyl-sn-glycero-3-phosphoethanolamine (n-C16:0) + H2O -> sn-Glycero-3-phosphoethanolamine + H+ + Hexadecanoate (n-C16:0)  (cytosol)
   Genes: COM45_RS10120

110. Lysophospholipase L2 (2-acylglycerophosphoethanolamine, n-C16:1), EC 3.1.1.5
   2-Acyl-sn-glycero-3-phosphoethanolamine (n-C16:1) + H2O -> sn-Glycero-3-phosphoethanolamine + H+ + Hexadecenoate (n-C16:1)  (cytosol)
   Genes: COM45_RS10120

111. Lysophospholipase L2 (2-acylglycerophosphoethanolamine, n-C18:0), EC 3.1.1.5
   2-Acyl-sn-glycero-3-phosphoethanolamine (n-C18:0) + H2O -> sn-Glycero-3-phosphoethanolamine + H+ + octadecanoate (n-C18:0)  (cytosol)
   Genes: COM45_RS10120

112. Lysophospholipase L2 (2-acylglycerophosphoethanolamine, n-C18:1), EC 3.1.1.5
   2-Acyl-sn-glycero-3-phosphoethanolamine (n-C18:1) + H2O -> sn-Glycero-3-phosphoethanolamine + H+ + octadecenoate (n-C18:1)  (cytosol)
   Genes: COM45_RS10120

113. Lysophospholipase L2 (2-acylglycerophosphoglycerol, n-C12:0), EC 3.1.1.5
   2-Acyl-sn-glycero-3-phosphoglycerol (n-C12:0) + H2O -> laurate + Glycerophosphoglycerol + H+  (cytosol)
   Genes: COM45_RS10120

114. Lysophospholipase L2 (2-acylglycerophosphoglycerol, n-C14:0), EC 3.1.1.5
   2-Acyl-sn-glycero-3-phosphoglycerol (n-C14:0) + H2O -> Glycerophosphoglycerol + H+ + tetradecanoate (n-C14:0)  (cytosol)
   Genes: COM45_RS10120

115. Lysophospholipase L2 (2-acylglycerophosphoglycerol, n-C14:1), EC 3.1.1.5
   2-Acyl-sn-glycero-3-phosphoglycerol (n-C14:1) + H2O -> Glycerophosphoglycerol + H+ + tetradecenoate (n-C14:1)  (cytosol)
   Genes: COM45_RS10120

116. Lysophospholipase L2 (2-acylglycerophosphoglycerol, n-C16:0), EC 3.1.1.5
   2-Acyl-sn-glycero-3-phosphoglycerol (n-C16:0) + H2O -> Glycerophosphoglycerol + H+ + Hexadecanoate (n-C16:0)  (cytosol)
   Genes: COM45_RS10120

117. Lysophospholipase L2 (2-acylglycerophosphoglycerol, n-C16:1), EC 3.1.1.5
   2-Acyl-sn-glycero-3-phosphoglycerol (n-C16:1) + H2O -> Glycerophosphoglycerol + H+ + Hexadecenoate (n-C16:1)  (cytosol)
   Genes: COM45_RS10120

118. Lysophospholipase L2 (2-acylglycerophosphoglycerol, n-C18:0), EC 3.1.1.5
   2-Acyl-sn-glycero-3-phosphoglycerol (n-C18:0) + H2O -> Glycerophosphoglycerol + H+ + octadecanoate (n-C18:0)  (cytosol)
   Genes: COM45_RS10120

119. Lysophospholipase L2 (2-acylglycerophosphoglycerol, n-C18:1), EC 3.1.1.5
   2-Acyl-sn-glycero-3-phosphoglycerol (n-C18:1) + H2O -> Glycerophosphoglycerol + H+ + octadecenoate (n-C18:1)  (cytosol)
   Genes: COM45_RS10120